Sphingoglycolipid metabolism in Saccharomyces cerevisiae S288C (part 2 of 2)
Subsystem of The Consensus Genome-Scale Metabolic Model of Yeast (vttresearch/Comp2GPR), a genome-scale metabolic model of Saccharomyces cerevisiae S288C. It holds 170 reactions and 6 genes.

86. IPC synthase (PI (1-16:0, 2-16:1) ceramide-2 (C26)) (r_3468), EC 2.-.-.-
   ceramide-2 (C26) [Golgi] + 1-phosphatidyl-1D-myo-inositol (1-16:0, 2-16:1) [Golgi membrane] → inositol-P-ceramide B (C26) [Golgi] + diglyceride (1-16:0, 2-16:1) [Golgi membrane]
   Genes: AUR1 and KEI1
   Evidence: PMID 18296751, 9092515

87. MIPC synthase (r_0752), EC 2.-.-.-, 2.4.-.-
   GDP-alpha-D-mannose + inositol-P-ceramide B (C26) → GDP + H+ + mannosylinositol phosphorylceramide B (C26)  (Golgi)
   Genes: (CSG2 and SUR1) or (CSG2 and CSH1)
   Evidence: PMID 12954640, 18296751
   Note: model.S(604,602) curated (PR #222)

88. inositolphosphotransferase (PI (1-16:0, 2-16:1) MIPC-B (C26)) (r_3388), EC 2.-.-.-
   mannosylinositol phosphorylceramide B (C26) [Golgi] + 1-phosphatidyl-1D-myo-inositol (1-16:0, 2-16:1) [Golgi membrane] → inositol phosphomannosylinositol phosphoceramide B (C26) [Golgi] + diglyceride (1-16:0, 2-16:1) [Golgi membrane]
   Genes: IPT1
   Evidence: PMID 18296751, 9368028

89. inositolphosphotransferase (PI (1-16:1, 2-16:1) MIPC-B (C26)) (r_3389), EC 2.-.-.-
   mannosylinositol phosphorylceramide B (C26) [Golgi] + 1-phosphatidyl-1D-myo-inositol (1-16:1, 2-16:1) [Golgi membrane] → inositol phosphomannosylinositol phosphoceramide B (C26) [Golgi] + diglyceride (1-16:1, 2-16:1) [Golgi membrane]
   Genes: IPT1
   Evidence: PMID 18296751, 9368028

90. inositolphosphotransferase (PI (1-18:0, 2-16:1) MIPC-B (C26)) (r_3390), EC 2.-.-.-
   mannosylinositol phosphorylceramide B (C26) [Golgi] + 1-phosphatidyl-1D-myo-inositol (1-18:0, 2-16:1) [Golgi membrane] → inositol phosphomannosylinositol phosphoceramide B (C26) [Golgi] + diglyceride (1-18:0, 2-16:1) [Golgi membrane]
   Genes: IPT1
   Evidence: PMID 18296751, 9368028

91. inositolphosphotransferase (PI (1-18:1, 2-16:1) MIPC-B (C26)) (r_3391), EC 2.-.-.-
   mannosylinositol phosphorylceramide B (C26) [Golgi] + 1-phosphatidyl-1D-myo-inositol (1-18:1, 2-16:1) [Golgi membrane] → inositol phosphomannosylinositol phosphoceramide B (C26) [Golgi] + diglyceride (1-18:1, 2-16:1) [Golgi membrane]
   Genes: IPT1
   Evidence: PMID 18296751, 9368028

92. inositolphosphotransferase (PI (1-16:0, 2-18:1) MIPC-B (C26)) (r_3392), EC 2.-.-.-
   mannosylinositol phosphorylceramide B (C26) [Golgi] + 1-phosphatidyl-1D-myo-inositol (1-16:0, 2-18:1) [Golgi membrane] → inositol phosphomannosylinositol phosphoceramide B (C26) [Golgi] + diglyceride (1-16:0, 2-18:1) [Golgi membrane]
   Genes: IPT1
   Evidence: PMID 18296751, 9368028

93. inositolphosphotransferase (PI (1-16:1, 2-18:1) MIPC-B (C26)) (r_3393), EC 2.-.-.-
   mannosylinositol phosphorylceramide B (C26) [Golgi] + 1-phosphatidyl-1D-myo-inositol (1-16:1, 2-18:1) [Golgi membrane] → inositol phosphomannosylinositol phosphoceramide B (C26) [Golgi] + diglyceride (1-16:1, 2-18:1) [Golgi membrane]
   Genes: IPT1
   Evidence: PMID 18296751, 9368028

94. inositolphosphotransferase (PI (1-18:0, 2-18:1) MIPC-B (C26)) (r_3394), EC 2.-.-.-
   mannosylinositol phosphorylceramide B (C26) [Golgi] + 1-phosphatidyl-1D-myo-inositol (1-18:0, 2-18:1) [Golgi membrane] → inositol phosphomannosylinositol phosphoceramide B (C26) [Golgi] + diglyceride (1-18:0, 2-18:1) [Golgi membrane]
   Genes: IPT1
   Evidence: PMID 18296751, 9368028

95. inositolphosphotransferase (PI (1-18:1, 2-18:1) MIPC-B (C26)) (r_3395), EC 2.-.-.-
   mannosylinositol phosphorylceramide B (C26) [Golgi] + 1-phosphatidyl-1D-myo-inositol (1-18:1, 2-18:1) [Golgi membrane] → inositol phosphomannosylinositol phosphoceramide B (C26) [Golgi] + diglyceride (1-18:1, 2-18:1) [Golgi membrane]
   Genes: IPT1
   Evidence: PMID 18296751, 9368028

96. IPC synthase (PI (1-16:1, 2-16:1) ceramide-2 (C26)) (r_3469), EC 2.-.-.-
   ceramide-2 (C26) [Golgi] + 1-phosphatidyl-1D-myo-inositol (1-16:1, 2-16:1) [Golgi membrane] → inositol-P-ceramide B (C26) [Golgi] + diglyceride (1-16:1, 2-16:1) [Golgi membrane]
   Genes: AUR1 and KEI1
   Evidence: PMID 18296751, 9092515

97. IPC synthase (PI (1-18:0, 2-16:1) ceramide-2 (C26)) (r_3470), EC 2.-.-.-
   ceramide-2 (C26) [Golgi] + 1-phosphatidyl-1D-myo-inositol (1-18:0, 2-16:1) [Golgi membrane] → inositol-P-ceramide B (C26) [Golgi] + diglyceride (1-18:0, 2-16:1) [Golgi membrane]
   Genes: AUR1 and KEI1
   Evidence: PMID 18296751, 9092515

98. IPC synthase (PI (1-18:1, 2-16:1) ceramide-2 (C26)) (r_3471), EC 2.-.-.-
   ceramide-2 (C26) [Golgi] + 1-phosphatidyl-1D-myo-inositol (1-18:1, 2-16:1) [Golgi membrane] → inositol-P-ceramide B (C26) [Golgi] + diglyceride (1-18:1, 2-16:1) [Golgi membrane]
   Genes: AUR1 and KEI1
   Evidence: PMID 18296751, 9092515

99. IPC synthase (PI (1-16:0, 2-18:1) ceramide-2 (C26)) (r_3472), EC 2.-.-.-
   ceramide-2 (C26) [Golgi] + 1-phosphatidyl-1D-myo-inositol (1-16:0, 2-18:1) [Golgi membrane] → inositol-P-ceramide B (C26) [Golgi] + diglyceride (1-16:0, 2-18:1) [Golgi membrane]
   Genes: AUR1 and KEI1
   Evidence: PMID 18296751, 9092515

100. IPC synthase (PI (1-16:1, 2-18:1) ceramide-2 (C26)) (r_3473), EC 2.-.-.-
   ceramide-2 (C26) [Golgi] + 1-phosphatidyl-1D-myo-inositol (1-16:1, 2-18:1) [Golgi membrane] → inositol-P-ceramide B (C26) [Golgi] + diglyceride (1-16:1, 2-18:1) [Golgi membrane]
   Genes: AUR1 and KEI1
   Evidence: PMID 18296751, 9092515

101. IPC synthase (PI (1-18:0, 2-18:1) ceramide-2 (C26)) (r_3474), EC 2.-.-.-
   ceramide-2 (C26) [Golgi] + 1-phosphatidyl-1D-myo-inositol (1-18:0, 2-18:1) [Golgi membrane] → inositol-P-ceramide B (C26) [Golgi] + diglyceride (1-18:0, 2-18:1) [Golgi membrane]
   Genes: AUR1 and KEI1
   Evidence: PMID 18296751, 9092515

102. IPC synthase (PI (1-18:1, 2-18:1) ceramide-2 (C26)) (r_3475), EC 2.-.-.-
   ceramide-2 (C26) [Golgi] + 1-phosphatidyl-1D-myo-inositol (1-18:1, 2-18:1) [Golgi membrane] → inositol-P-ceramide B (C26) [Golgi] + diglyceride (1-18:1, 2-18:1) [Golgi membrane]
   Genes: AUR1 and KEI1
   Evidence: PMID 18296751, 9092515

103. IPC synthase (PI (1-16:0, 2-16:1) ceramide-3 (C24)) (r_3476), EC 2.-.-.-
   ceramide-3 (C24) [Golgi] + 1-phosphatidyl-1D-myo-inositol (1-16:0, 2-16:1) [Golgi membrane] → inositol-P-ceramide C (C24) [Golgi] + diglyceride (1-16:0, 2-16:1) [Golgi membrane]
   Genes: AUR1 and KEI1
   Evidence: PMID 18296751, 9092515

104. MIPC synthase (r_0753), EC 2.-.-.-, 2.4.-.-
   GDP-alpha-D-mannose + inositol-P-ceramide C (C24) → GDP + H+ + mannosylinositol phosphorylceramide C (C24)  (Golgi)
   Genes: (CSG2 and SUR1) or (CSG2 and CSH1)
   Evidence: PMID 12954640, 18296751
   Note: model.S(604,603) curated (PR #222)

105. inositolphosphotransferase (PI (1-16:0, 2-16:1) MIPC-C (C24)) (r_3396), EC 2.-.-.-
   mannosylinositol phosphorylceramide C (C24) [Golgi] + 1-phosphatidyl-1D-myo-inositol (1-16:0, 2-16:1) [Golgi membrane] → inositol phosphomannosylinositol phosphoceramide C (C24) [Golgi] + diglyceride (1-16:0, 2-16:1) [Golgi membrane]
   Genes: IPT1
   Evidence: PMID 18296751, 9368028

106. inositolphosphotransferase (PI (1-16:1, 2-16:1) MIPC-C (C24)) (r_3397), EC 2.-.-.-
   mannosylinositol phosphorylceramide C (C24) [Golgi] + 1-phosphatidyl-1D-myo-inositol (1-16:1, 2-16:1) [Golgi membrane] → inositol phosphomannosylinositol phosphoceramide C (C24) [Golgi] + diglyceride (1-16:1, 2-16:1) [Golgi membrane]
   Genes: IPT1
   Evidence: PMID 18296751, 9368028

107. inositolphosphotransferase (PI (1-18:0, 2-16:1) MIPC-C (C24)) (r_3398), EC 2.-.-.-
   mannosylinositol phosphorylceramide C (C24) [Golgi] + 1-phosphatidyl-1D-myo-inositol (1-18:0, 2-16:1) [Golgi membrane] → inositol phosphomannosylinositol phosphoceramide C (C24) [Golgi] + diglyceride (1-18:0, 2-16:1) [Golgi membrane]
   Genes: IPT1
   Evidence: PMID 18296751, 9368028

108. inositolphosphotransferase (PI (1-18:1, 2-16:1) MIPC-C (C24)) (r_3399), EC 2.-.-.-
   mannosylinositol phosphorylceramide C (C24) [Golgi] + 1-phosphatidyl-1D-myo-inositol (1-18:1, 2-16:1) [Golgi membrane] → inositol phosphomannosylinositol phosphoceramide C (C24) [Golgi] + diglyceride (1-18:1, 2-16:1) [Golgi membrane]
   Genes: IPT1
   Evidence: PMID 18296751, 9368028

109. inositolphosphotransferase (PI (1-16:0, 2-18:1) MIPC-C (C24)) (r_3400), EC 2.-.-.-
   mannosylinositol phosphorylceramide C (C24) [Golgi] + 1-phosphatidyl-1D-myo-inositol (1-16:0, 2-18:1) [Golgi membrane] → inositol phosphomannosylinositol phosphoceramide C (C24) [Golgi] + diglyceride (1-16:0, 2-18:1) [Golgi membrane]
   Genes: IPT1
   Evidence: PMID 18296751, 9368028

110. inositolphosphotransferase (PI (1-16:1, 2-18:1) MIPC-C (C24)) (r_3401), EC 2.-.-.-
   mannosylinositol phosphorylceramide C (C24) [Golgi] + 1-phosphatidyl-1D-myo-inositol (1-16:1, 2-18:1) [Golgi membrane] → inositol phosphomannosylinositol phosphoceramide C (C24) [Golgi] + diglyceride (1-16:1, 2-18:1) [Golgi membrane]
   Genes: IPT1
   Evidence: PMID 18296751, 9368028

111. inositolphosphotransferase (PI (1-18:0, 2-18:1) MIPC-C (C24)) (r_3402), EC 2.-.-.-
   mannosylinositol phosphorylceramide C (C24) [Golgi] + 1-phosphatidyl-1D-myo-inositol (1-18:0, 2-18:1) [Golgi membrane] → inositol phosphomannosylinositol phosphoceramide C (C24) [Golgi] + diglyceride (1-18:0, 2-18:1) [Golgi membrane]
   Genes: IPT1
   Evidence: PMID 18296751, 9368028

112. inositolphosphotransferase (PI (1-18:1, 2-18:1) MIPC-C (C24)) (r_3403), EC 2.-.-.-
   mannosylinositol phosphorylceramide C (C24) [Golgi] + 1-phosphatidyl-1D-myo-inositol (1-18:1, 2-18:1) [Golgi membrane] → inositol phosphomannosylinositol phosphoceramide C (C24) [Golgi] + diglyceride (1-18:1, 2-18:1) [Golgi membrane]
   Genes: IPT1
   Evidence: PMID 18296751, 9368028

113. IPC synthase (PI (1-16:1, 2-16:1) ceramide-3 (C24)) (r_3477), EC 2.-.-.-
   ceramide-3 (C24) [Golgi] + 1-phosphatidyl-1D-myo-inositol (1-16:1, 2-16:1) [Golgi membrane] → inositol-P-ceramide C (C24) [Golgi] + diglyceride (1-16:1, 2-16:1) [Golgi membrane]
   Genes: AUR1 and KEI1
   Evidence: PMID 18296751, 9092515

114. IPC synthase (PI (1-18:0, 2-16:1) ceramide-3 (C24)) (r_3478), EC 2.-.-.-
   ceramide-3 (C24) [Golgi] + 1-phosphatidyl-1D-myo-inositol (1-18:0, 2-16:1) [Golgi membrane] → inositol-P-ceramide C (C24) [Golgi] + diglyceride (1-18:0, 2-16:1) [Golgi membrane]
   Genes: AUR1 and KEI1
   Evidence: PMID 18296751, 9092515

115. IPC synthase (PI (1-18:1, 2-16:1) ceramide-3 (C24)) (r_3479), EC 2.-.-.-
   ceramide-3 (C24) [Golgi] + 1-phosphatidyl-1D-myo-inositol (1-18:1, 2-16:1) [Golgi membrane] → inositol-P-ceramide C (C24) [Golgi] + diglyceride (1-18:1, 2-16:1) [Golgi membrane]
   Genes: AUR1 and KEI1
   Evidence: PMID 18296751, 9092515

116. IPC synthase (PI (1-16:0, 2-18:1) ceramide-3 (C24)) (r_3480), EC 2.-.-.-
   ceramide-3 (C24) [Golgi] + 1-phosphatidyl-1D-myo-inositol (1-16:0, 2-18:1) [Golgi membrane] → inositol-P-ceramide C (C24) [Golgi] + diglyceride (1-16:0, 2-18:1) [Golgi membrane]
   Genes: AUR1 and KEI1
   Evidence: PMID 18296751, 9092515

117. IPC synthase (PI (1-16:1, 2-18:1) ceramide-3 (C24)) (r_3481), EC 2.-.-.-
   ceramide-3 (C24) [Golgi] + 1-phosphatidyl-1D-myo-inositol (1-16:1, 2-18:1) [Golgi membrane] → inositol-P-ceramide C (C24) [Golgi] + diglyceride (1-16:1, 2-18:1) [Golgi membrane]
   Genes: AUR1 and KEI1
   Evidence: PMID 18296751, 9092515

118. IPC synthase (PI (1-18:0, 2-18:1) ceramide-3 (C24)) (r_3482), EC 2.-.-.-
   ceramide-3 (C24) [Golgi] + 1-phosphatidyl-1D-myo-inositol (1-18:0, 2-18:1) [Golgi membrane] → inositol-P-ceramide C (C24) [Golgi] + diglyceride (1-18:0, 2-18:1) [Golgi membrane]
   Genes: AUR1 and KEI1
   Evidence: PMID 18296751, 9092515

119. IPC synthase (PI (1-18:1, 2-18:1) ceramide-3 (C24)) (r_3483), EC 2.-.-.-
   ceramide-3 (C24) [Golgi] + 1-phosphatidyl-1D-myo-inositol (1-18:1, 2-18:1) [Golgi membrane] → inositol-P-ceramide C (C24) [Golgi] + diglyceride (1-18:1, 2-18:1) [Golgi membrane]
   Genes: AUR1 and KEI1
   Evidence: PMID 18296751, 9092515

120. IPC synthase (PI (1-16:0, 2-16:1) ceramide-3 (C26)) (r_3484), EC 2.-.-.-
   ceramide-3 (C26) [Golgi] + 1-phosphatidyl-1D-myo-inositol (1-16:0, 2-16:1) [Golgi membrane] → inositol-P-ceramide C (C26) [Golgi] + diglyceride (1-16:0, 2-16:1) [Golgi membrane]
   Genes: AUR1 and KEI1
   Evidence: PMID 18296751, 9092515

121. MIPC synthase (r_0754), EC 2.-.-.-, 2.4.-.-
   GDP-alpha-D-mannose + inositol-P-ceramide C (C26) → GDP + H+ + mannosylinositol phosphorylceramide C (C26)  (Golgi)
   Genes: (CSG2 and SUR1) or (CSG2 and CSH1)
   Evidence: PMID 12954640, 18296751
   Note: model.S(604,604) curated (PR #222)

122. inositolphosphotransferase (PI (1-16:0, 2-16:1) MIPC-C (C26)) (r_3404), EC 2.-.-.-
   mannosylinositol phosphorylceramide C (C26) [Golgi] + 1-phosphatidyl-1D-myo-inositol (1-16:0, 2-16:1) [Golgi membrane] → inositol phosphomannosylinositol phosphoceramide C (C26) [Golgi] + diglyceride (1-16:0, 2-16:1) [Golgi membrane]
   Genes: IPT1
   Evidence: PMID 18296751, 9368028

123. inositolphosphotransferase (PI (1-16:1, 2-16:1) MIPC-C (C26)) (r_3405), EC 2.-.-.-
   mannosylinositol phosphorylceramide C (C26) [Golgi] + 1-phosphatidyl-1D-myo-inositol (1-16:1, 2-16:1) [Golgi membrane] → inositol phosphomannosylinositol phosphoceramide C (C26) [Golgi] + diglyceride (1-16:1, 2-16:1) [Golgi membrane]
   Genes: IPT1
   Evidence: PMID 18296751, 9368028

124. inositolphosphotransferase (PI (1-18:0, 2-16:1) MIPC-C (C26)) (r_3406), EC 2.-.-.-
   mannosylinositol phosphorylceramide C (C26) [Golgi] + 1-phosphatidyl-1D-myo-inositol (1-18:0, 2-16:1) [Golgi membrane] → inositol phosphomannosylinositol phosphoceramide C (C26) [Golgi] + diglyceride (1-18:0, 2-16:1) [Golgi membrane]
   Genes: IPT1
   Evidence: PMID 18296751, 9368028

125. inositolphosphotransferase (PI (1-18:1, 2-16:1) MIPC-C (C26)) (r_3407), EC 2.-.-.-
   mannosylinositol phosphorylceramide C (C26) [Golgi] + 1-phosphatidyl-1D-myo-inositol (1-18:1, 2-16:1) [Golgi membrane] → inositol phosphomannosylinositol phosphoceramide C (C26) [Golgi] + diglyceride (1-18:1, 2-16:1) [Golgi membrane]
   Genes: IPT1
   Evidence: PMID 18296751, 9368028

126. inositolphosphotransferase (PI (1-16:0, 2-18:1) MIPC-C (C26)) (r_3408), EC 2.-.-.-
   mannosylinositol phosphorylceramide C (C26) [Golgi] + 1-phosphatidyl-1D-myo-inositol (1-16:0, 2-18:1) [Golgi membrane] → inositol phosphomannosylinositol phosphoceramide C (C26) [Golgi] + diglyceride (1-16:0, 2-18:1) [Golgi membrane]
   Genes: IPT1
   Evidence: PMID 18296751, 9368028

127. inositolphosphotransferase (PI (1-16:1, 2-18:1) MIPC-C (C26)) (r_3409), EC 2.-.-.-
   mannosylinositol phosphorylceramide C (C26) [Golgi] + 1-phosphatidyl-1D-myo-inositol (1-16:1, 2-18:1) [Golgi membrane] → inositol phosphomannosylinositol phosphoceramide C (C26) [Golgi] + diglyceride (1-16:1, 2-18:1) [Golgi membrane]
   Genes: IPT1
   Evidence: PMID 18296751, 9368028

128. inositolphosphotransferase (PI (1-18:0, 2-18:1) MIPC-C (C26)) (r_3410), EC 2.-.-.-
   mannosylinositol phosphorylceramide C (C26) [Golgi] + 1-phosphatidyl-1D-myo-inositol (1-18:0, 2-18:1) [Golgi membrane] → inositol phosphomannosylinositol phosphoceramide C (C26) [Golgi] + diglyceride (1-18:0, 2-18:1) [Golgi membrane]
   Genes: IPT1
   Evidence: PMID 18296751, 9368028

129. inositolphosphotransferase (PI (1-18:1, 2-18:1) MIPC-C (C26)) (r_3411), EC 2.-.-.-
   mannosylinositol phosphorylceramide C (C26) [Golgi] + 1-phosphatidyl-1D-myo-inositol (1-18:1, 2-18:1) [Golgi membrane] → inositol phosphomannosylinositol phosphoceramide C (C26) [Golgi] + diglyceride (1-18:1, 2-18:1) [Golgi membrane]
   Genes: IPT1
   Evidence: PMID 18296751, 9368028

130. IPC synthase (PI (1-16:1, 2-16:1) ceramide-3 (C26)) (r_3485), EC 2.-.-.-
   ceramide-3 (C26) [Golgi] + 1-phosphatidyl-1D-myo-inositol (1-16:1, 2-16:1) [Golgi membrane] → inositol-P-ceramide C (C26) [Golgi] + diglyceride (1-16:1, 2-16:1) [Golgi membrane]
   Genes: AUR1 and KEI1
   Evidence: PMID 18296751, 9092515

131. IPC synthase (PI (1-18:0, 2-16:1) ceramide-3 (C26)) (r_3486), EC 2.-.-.-
   ceramide-3 (C26) [Golgi] + 1-phosphatidyl-1D-myo-inositol (1-18:0, 2-16:1) [Golgi membrane] → inositol-P-ceramide C (C26) [Golgi] + diglyceride (1-18:0, 2-16:1) [Golgi membrane]
   Genes: AUR1 and KEI1
   Evidence: PMID 18296751, 9092515

132. IPC synthase (PI (1-18:1, 2-16:1) ceramide-3 (C26)) (r_3487), EC 2.-.-.-
   ceramide-3 (C26) [Golgi] + 1-phosphatidyl-1D-myo-inositol (1-18:1, 2-16:1) [Golgi membrane] → inositol-P-ceramide C (C26) [Golgi] + diglyceride (1-18:1, 2-16:1) [Golgi membrane]
   Genes: AUR1 and KEI1
   Evidence: PMID 18296751, 9092515

133. IPC synthase (PI (1-16:0, 2-18:1) ceramide-3 (C26)) (r_3488), EC 2.-.-.-
   ceramide-3 (C26) [Golgi] + 1-phosphatidyl-1D-myo-inositol (1-16:0, 2-18:1) [Golgi membrane] → inositol-P-ceramide C (C26) [Golgi] + diglyceride (1-16:0, 2-18:1) [Golgi membrane]
   Genes: AUR1 and KEI1
   Evidence: PMID 18296751, 9092515

134. IPC synthase (PI (1-16:1, 2-18:1) ceramide-3 (C26)) (r_3489), EC 2.-.-.-
   ceramide-3 (C26) [Golgi] + 1-phosphatidyl-1D-myo-inositol (1-16:1, 2-18:1) [Golgi membrane] → inositol-P-ceramide C (C26) [Golgi] + diglyceride (1-16:1, 2-18:1) [Golgi membrane]
   Genes: AUR1 and KEI1
   Evidence: PMID 18296751, 9092515

135. IPC synthase (PI (1-18:0, 2-18:1) ceramide-3 (C26)) (r_3490), EC 2.-.-.-
   ceramide-3 (C26) [Golgi] + 1-phosphatidyl-1D-myo-inositol (1-18:0, 2-18:1) [Golgi membrane] → inositol-P-ceramide C (C26) [Golgi] + diglyceride (1-18:0, 2-18:1) [Golgi membrane]
   Genes: AUR1 and KEI1
   Evidence: PMID 18296751, 9092515

136. IPC synthase (PI (1-18:1, 2-18:1) ceramide-3 (C26)) (r_3491), EC 2.-.-.-
   ceramide-3 (C26) [Golgi] + 1-phosphatidyl-1D-myo-inositol (1-18:1, 2-18:1) [Golgi membrane] → inositol-P-ceramide C (C26) [Golgi] + diglyceride (1-18:1, 2-18:1) [Golgi membrane]
   Genes: AUR1 and KEI1
   Evidence: PMID 18296751, 9092515

137. IPC synthase (PI (1-16:0, 2-16:1) ceramide-4 (C24)) (r_3492), EC 2.-.-.-
   ceramide-4 (C24) [Golgi] + 1-phosphatidyl-1D-myo-inositol (1-16:0, 2-16:1) [Golgi membrane] → inositol-P-ceramide D (C24) [Golgi] + diglyceride (1-16:0, 2-16:1) [Golgi membrane]
   Genes: AUR1 and KEI1
   Evidence: PMID 18296751, 9092515

138. MIPC synthase (r_0755), EC 2.-.-.-, 2.4.-.-
   GDP-alpha-D-mannose + inositol-P-ceramide D (C24) → GDP + H+ + mannosylinositol phosphorylceramide D (C24)  (Golgi)
   Genes: (CSG2 and SUR1) or (CSG2 and CSH1)
   Evidence: PMID 12954640, 18296751
   Note: model.S(604,605) curated (PR #222)

139. inositolphosphotransferase (PI (1-16:0, 2-16:1) MIPC-D (C24)) (r_3412), EC 2.-.-.-
   mannosylinositol phosphorylceramide D (C24) [Golgi] + 1-phosphatidyl-1D-myo-inositol (1-16:0, 2-16:1) [Golgi membrane] → inositol phosphomannosylinositol phosphoceramide D (C24) [Golgi] + diglyceride (1-16:0, 2-16:1) [Golgi membrane]
   Genes: IPT1
   Evidence: PMID 18296751, 9368028

140. inositolphosphotransferase (PI (1-16:1, 2-16:1) MIPC-D (C24)) (r_3413), EC 2.-.-.-
   mannosylinositol phosphorylceramide D (C24) [Golgi] + 1-phosphatidyl-1D-myo-inositol (1-16:1, 2-16:1) [Golgi membrane] → inositol phosphomannosylinositol phosphoceramide D (C24) [Golgi] + diglyceride (1-16:1, 2-16:1) [Golgi membrane]
   Genes: IPT1
   Evidence: PMID 18296751, 9368028

141. inositolphosphotransferase (PI (1-18:0, 2-16:1) MIPC-D (C24)) (r_3414), EC 2.-.-.-
   mannosylinositol phosphorylceramide D (C24) [Golgi] + 1-phosphatidyl-1D-myo-inositol (1-18:0, 2-16:1) [Golgi membrane] → inositol phosphomannosylinositol phosphoceramide D (C24) [Golgi] + diglyceride (1-18:0, 2-16:1) [Golgi membrane]
   Genes: IPT1
   Evidence: PMID 18296751, 9368028

142. inositolphosphotransferase (PI (1-18:1, 2-16:1) MIPC-D (C24)) (r_3415), EC 2.-.-.-
   mannosylinositol phosphorylceramide D (C24) [Golgi] + 1-phosphatidyl-1D-myo-inositol (1-18:1, 2-16:1) [Golgi membrane] → inositol phosphomannosylinositol phosphoceramide D (C24) [Golgi] + diglyceride (1-18:1, 2-16:1) [Golgi membrane]
   Genes: IPT1
   Evidence: PMID 18296751, 9368028

143. inositolphosphotransferase (PI (1-16:0, 2-18:1) MIPC-D (C24)) (r_3416), EC 2.-.-.-
   mannosylinositol phosphorylceramide D (C24) [Golgi] + 1-phosphatidyl-1D-myo-inositol (1-16:0, 2-18:1) [Golgi membrane] → inositol phosphomannosylinositol phosphoceramide D (C24) [Golgi] + diglyceride (1-16:0, 2-18:1) [Golgi membrane]
   Genes: IPT1
   Evidence: PMID 18296751, 9368028

144. inositolphosphotransferase (PI (1-16:1, 2-18:1) MIPC-D (C24)) (r_3417), EC 2.-.-.-
   mannosylinositol phosphorylceramide D (C24) [Golgi] + 1-phosphatidyl-1D-myo-inositol (1-16:1, 2-18:1) [Golgi membrane] → inositol phosphomannosylinositol phosphoceramide D (C24) [Golgi] + diglyceride (1-16:1, 2-18:1) [Golgi membrane]
   Genes: IPT1
   Evidence: PMID 18296751, 9368028

145. inositolphosphotransferase (PI (1-18:0, 2-18:1) MIPC-D (C24)) (r_3418), EC 2.-.-.-
   mannosylinositol phosphorylceramide D (C24) [Golgi] + 1-phosphatidyl-1D-myo-inositol (1-18:0, 2-18:1) [Golgi membrane] → inositol phosphomannosylinositol phosphoceramide D (C24) [Golgi] + diglyceride (1-18:0, 2-18:1) [Golgi membrane]
   Genes: IPT1
   Evidence: PMID 18296751, 9368028

146. inositolphosphotransferase (PI (1-18:1, 2-18:1) MIPC-D (C24)) (r_3419), EC 2.-.-.-
   mannosylinositol phosphorylceramide D (C24) [Golgi] + 1-phosphatidyl-1D-myo-inositol (1-18:1, 2-18:1) [Golgi membrane] → inositol phosphomannosylinositol phosphoceramide D (C24) [Golgi] + diglyceride (1-18:1, 2-18:1) [Golgi membrane]
   Genes: IPT1
   Evidence: PMID 18296751, 9368028

147. IPC synthase (PI (1-16:1, 2-16:1) ceramide-4 (C24)) (r_3493), EC 2.-.-.-
   ceramide-4 (C24) [Golgi] + 1-phosphatidyl-1D-myo-inositol (1-16:1, 2-16:1) [Golgi membrane] → inositol-P-ceramide D (C24) [Golgi] + diglyceride (1-16:1, 2-16:1) [Golgi membrane]
   Genes: AUR1 and KEI1
   Evidence: PMID 18296751, 9092515

148. IPC synthase (PI (1-18:0, 2-16:1) ceramide-4 (C24)) (r_3494), EC 2.-.-.-
   ceramide-4 (C24) [Golgi] + 1-phosphatidyl-1D-myo-inositol (1-18:0, 2-16:1) [Golgi membrane] → inositol-P-ceramide D (C24) [Golgi] + diglyceride (1-18:0, 2-16:1) [Golgi membrane]
   Genes: AUR1 and KEI1
   Evidence: PMID 18296751, 9092515

149. IPC synthase (PI (1-18:1, 2-16:1) ceramide-4 (C24)) (r_3495), EC 2.-.-.-
   ceramide-4 (C24) [Golgi] + 1-phosphatidyl-1D-myo-inositol (1-18:1, 2-16:1) [Golgi membrane] → inositol-P-ceramide D (C24) [Golgi] + diglyceride (1-18:1, 2-16:1) [Golgi membrane]
   Genes: AUR1 and KEI1
   Evidence: PMID 18296751, 9092515

150. IPC synthase (PI (1-16:0, 2-18:1) ceramide-4 (C24)) (r_3496), EC 2.-.-.-
   ceramide-4 (C24) [Golgi] + 1-phosphatidyl-1D-myo-inositol (1-16:0, 2-18:1) [Golgi membrane] → inositol-P-ceramide D (C24) [Golgi] + diglyceride (1-16:0, 2-18:1) [Golgi membrane]
   Genes: AUR1 and KEI1
   Evidence: PMID 18296751, 9092515

151. IPC synthase (PI (1-16:1, 2-18:1) ceramide-4 (C24)) (r_3497), EC 2.-.-.-
   ceramide-4 (C24) [Golgi] + 1-phosphatidyl-1D-myo-inositol (1-16:1, 2-18:1) [Golgi membrane] → inositol-P-ceramide D (C24) [Golgi] + diglyceride (1-16:1, 2-18:1) [Golgi membrane]
   Genes: AUR1 and KEI1
   Evidence: PMID 18296751, 9092515

152. IPC synthase (PI (1-18:0, 2-18:1) ceramide-4 (C24)) (r_3498), EC 2.-.-.-
   ceramide-4 (C24) [Golgi] + 1-phosphatidyl-1D-myo-inositol (1-18:0, 2-18:1) [Golgi membrane] → inositol-P-ceramide D (C24) [Golgi] + diglyceride (1-18:0, 2-18:1) [Golgi membrane]
   Genes: AUR1 and KEI1
   Evidence: PMID 18296751, 9092515

153. IPC synthase (PI (1-18:1, 2-18:1) ceramide-4 (C24)) (r_3499), EC 2.-.-.-
   ceramide-4 (C24) [Golgi] + 1-phosphatidyl-1D-myo-inositol (1-18:1, 2-18:1) [Golgi membrane] → inositol-P-ceramide D (C24) [Golgi] + diglyceride (1-18:1, 2-18:1) [Golgi membrane]
   Genes: AUR1 and KEI1
   Evidence: PMID 18296751, 9092515

154. IPC synthase (PI (1-16:0, 2-16:1) ceramide-4 (C26)) (r_3500), EC 2.-.-.-
   ceramide-4 (C26) [Golgi] + 1-phosphatidyl-1D-myo-inositol (1-16:0, 2-16:1) [Golgi membrane] → inositol-P-ceramide D (C26) [Golgi] + diglyceride (1-16:0, 2-16:1) [Golgi membrane]
   Genes: AUR1 and KEI1
   Evidence: PMID 18296751, 9092515

155. MIPC synthase (r_0756), EC 2.-.-.-, 2.4.-.-
   GDP-alpha-D-mannose + inositol-P-ceramide D (C26) → GDP + H+ + mannosylinositol phosphorylceramide D (C26)  (Golgi)
   Genes: (CSG2 and SUR1) or (CSG2 and CSH1)
   Evidence: PMID 12954640, 18296751
   Note: model.S(604,606) curated (PR #222)

156. inositolphosphotransferase (PI (1-16:0, 2-16:1) MIPC-D (C26)) (r_3420), EC 2.-.-.-
   mannosylinositol phosphorylceramide D (C26) [Golgi] + 1-phosphatidyl-1D-myo-inositol (1-16:0, 2-16:1) [Golgi membrane] → inositol phosphomannosylinositol phosphoceramide D (C26) [Golgi] + diglyceride (1-16:0, 2-16:1) [Golgi membrane]
   Genes: IPT1
   Evidence: PMID 18296751, 9368028

157. inositolphosphotransferase (PI (1-16:1, 2-16:1) MIPC-D (C26)) (r_3421), EC 2.-.-.-
   mannosylinositol phosphorylceramide D (C26) [Golgi] + 1-phosphatidyl-1D-myo-inositol (1-16:1, 2-16:1) [Golgi membrane] → inositol phosphomannosylinositol phosphoceramide D (C26) [Golgi] + diglyceride (1-16:1, 2-16:1) [Golgi membrane]
   Genes: IPT1
   Evidence: PMID 18296751, 9368028

158. inositolphosphotransferase (PI (1-18:0, 2-16:1) MIPC-D (C26)) (r_3422), EC 2.-.-.-
   mannosylinositol phosphorylceramide D (C26) [Golgi] + 1-phosphatidyl-1D-myo-inositol (1-18:0, 2-16:1) [Golgi membrane] → inositol phosphomannosylinositol phosphoceramide D (C26) [Golgi] + diglyceride (1-18:0, 2-16:1) [Golgi membrane]
   Genes: IPT1
   Evidence: PMID 18296751, 9368028

159. inositolphosphotransferase (PI (1-18:1, 2-16:1) MIPC-D (C26)) (r_3423), EC 2.-.-.-
   mannosylinositol phosphorylceramide D (C26) [Golgi] + 1-phosphatidyl-1D-myo-inositol (1-18:1, 2-16:1) [Golgi membrane] → inositol phosphomannosylinositol phosphoceramide D (C26) [Golgi] + diglyceride (1-18:1, 2-16:1) [Golgi membrane]
   Genes: IPT1
   Evidence: PMID 18296751, 9368028

160. inositolphosphotransferase (PI (1-16:0, 2-18:1) MIPC-D (C26)) (r_3424), EC 2.-.-.-
   mannosylinositol phosphorylceramide D (C26) [Golgi] + 1-phosphatidyl-1D-myo-inositol (1-16:0, 2-18:1) [Golgi membrane] → inositol phosphomannosylinositol phosphoceramide D (C26) [Golgi] + diglyceride (1-16:0, 2-18:1) [Golgi membrane]
   Genes: IPT1
   Evidence: PMID 18296751, 9368028

161. inositolphosphotransferase (PI (1-16:1, 2-18:1) MIPC-D (C26)) (r_3425), EC 2.-.-.-
   mannosylinositol phosphorylceramide D (C26) [Golgi] + 1-phosphatidyl-1D-myo-inositol (1-16:1, 2-18:1) [Golgi membrane] → inositol phosphomannosylinositol phosphoceramide D (C26) [Golgi] + diglyceride (1-16:1, 2-18:1) [Golgi membrane]
   Genes: IPT1
   Evidence: PMID 18296751, 9368028

162. inositolphosphotransferase (PI (1-18:0, 2-18:1) MIPC-D (C26)) (r_3426), EC 2.-.-.-
   mannosylinositol phosphorylceramide D (C26) [Golgi] + 1-phosphatidyl-1D-myo-inositol (1-18:0, 2-18:1) [Golgi membrane] → inositol phosphomannosylinositol phosphoceramide D (C26) [Golgi] + diglyceride (1-18:0, 2-18:1) [Golgi membrane]
   Genes: IPT1
   Evidence: PMID 18296751, 9368028

163. inositolphosphotransferase (PI (1-18:1, 2-18:1) MIPC-D (C26)) (r_3427), EC 2.-.-.-
   mannosylinositol phosphorylceramide D (C26) [Golgi] + 1-phosphatidyl-1D-myo-inositol (1-18:1, 2-18:1) [Golgi membrane] → inositol phosphomannosylinositol phosphoceramide D (C26) [Golgi] + diglyceride (1-18:1, 2-18:1) [Golgi membrane]
   Genes: IPT1
   Evidence: PMID 18296751, 9368028

164. IPC synthase (PI (1-16:1, 2-16:1) ceramide-4 (C26)) (r_3501), EC 2.-.-.-
   ceramide-4 (C26) [Golgi] + 1-phosphatidyl-1D-myo-inositol (1-16:1, 2-16:1) [Golgi membrane] → inositol-P-ceramide D (C26) [Golgi] + diglyceride (1-16:1, 2-16:1) [Golgi membrane]
   Genes: AUR1 and KEI1
   Evidence: PMID 18296751, 9092515

165. IPC synthase (PI (1-18:0, 2-16:1) ceramide-4 (C26)) (r_3502), EC 2.-.-.-
   ceramide-4 (C26) [Golgi] + 1-phosphatidyl-1D-myo-inositol (1-18:0, 2-16:1) [Golgi membrane] → inositol-P-ceramide D (C26) [Golgi] + diglyceride (1-18:0, 2-16:1) [Golgi membrane]
   Genes: AUR1 and KEI1
   Evidence: PMID 18296751, 9092515

166. IPC synthase (PI (1-18:1, 2-16:1) ceramide-4 (C26)) (r_3503), EC 2.-.-.-
   ceramide-4 (C26) [Golgi] + 1-phosphatidyl-1D-myo-inositol (1-18:1, 2-16:1) [Golgi membrane] → inositol-P-ceramide D (C26) [Golgi] + diglyceride (1-18:1, 2-16:1) [Golgi membrane]
   Genes: AUR1 and KEI1
   Evidence: PMID 18296751, 9092515

167. IPC synthase (PI (1-16:0, 2-18:1) ceramide-4 (C26)) (r_3504), EC 2.-.-.-
   ceramide-4 (C26) [Golgi] + 1-phosphatidyl-1D-myo-inositol (1-16:0, 2-18:1) [Golgi membrane] → inositol-P-ceramide D (C26) [Golgi] + diglyceride (1-16:0, 2-18:1) [Golgi membrane]
   Genes: AUR1 and KEI1
   Evidence: PMID 18296751, 9092515

168. IPC synthase (PI (1-16:1, 2-18:1) ceramide-4 (C26)) (r_3505), EC 2.-.-.-
   ceramide-4 (C26) [Golgi] + 1-phosphatidyl-1D-myo-inositol (1-16:1, 2-18:1) [Golgi membrane] → inositol-P-ceramide D (C26) [Golgi] + diglyceride (1-16:1, 2-18:1) [Golgi membrane]
   Genes: AUR1 and KEI1
   Evidence: PMID 18296751, 9092515

169. IPC synthase (PI (1-18:0, 2-18:1) ceramide-4 (C26)) (r_3506), EC 2.-.-.-
   ceramide-4 (C26) [Golgi] + 1-phosphatidyl-1D-myo-inositol (1-18:0, 2-18:1) [Golgi membrane] → inositol-P-ceramide D (C26) [Golgi] + diglyceride (1-18:0, 2-18:1) [Golgi membrane]
   Genes: AUR1 and KEI1
   Evidence: PMID 18296751, 9092515

170. IPC synthase (PI (1-18:1, 2-18:1) ceramide-4 (C26)) (r_3507), EC 2.-.-.-
   ceramide-4 (C26) [Golgi] + 1-phosphatidyl-1D-myo-inositol (1-18:1, 2-18:1) [Golgi membrane] → inositol-P-ceramide D (C26) [Golgi] + diglyceride (1-18:1, 2-18:1) [Golgi membrane]
   Genes: AUR1 and KEI1
   Evidence: PMID 18296751, 9092515